Lysine biosynthesis in Campylobacter jejuni subsp. jejuni str. RM3420
Subsystem of 1340842.3 (emmamglass/Bacterial_Pathogens_GENRE_Database), a genome-scale metabolic model of Campylobacter jejuni subsp. jejuni str. RM3420. It holds 12 reactions and 13 genes.
The model file names no subsystems; reactions are grouped by the subsystem or pathway that their identifiers have in BiGG, VMH, KEGG or MetaCyc, so a group may be only a fragment of its pathway.
The model names genes by KEGG entries, such as cjp:A911_05070. These are probably homologs, not this organism's own genes.

1. N-Succinyl-LL-2,6-diaminoheptanedioate amidohydrolase, EC 3.5.1.18
   N-Succinyl-L-2,6-diaminopimelate + H2O <-> LL-2,6-Diaminopimelate + Succinate  (cytosol)
   Genes: cjp:A911_05070

2. Ll-Dap Aminotransferase, EC 2.6.1.83
   2-Oxoglutarate + LL-2,6-Diaminopimelate -> H2O + L-Glutamate + H+ + tetrahydrodipicolinate  (cytosol)
   Genes: tid:Thein_0755

3. N-Succinyl-L-2,6-Diaminoheptanedioate:2-Oxoglutarate Amino-Transferase, EC 2.6.1.17
   N-Succinyl-L-2,6-diaminopimelate + 2-Oxoglutarate <-> N-Succinyl-L-2-amino-6-oxopimelate + L-Glutamate  (cytosol)
   Genes: cjj:CJJ81176_0252

4. Succinyl-Coa:2,3,4,5-Tetrahydropyridine-2,6-Dicarboxylate N-Succinyltransferase, EC 2.3.1.117
   H2O + Succinyl-CoA + tetrahydrodipicolinate <-> N-Succinyl-L-2-amino-6-oxopimelate + CoA  (cytosol)
   Genes: cjy:QZ67_01730

5. Acetyl-CoA:L-2,3,4,5-tetrahydrodipicolinate N2-acetyltransferase, EC 2.3.1.89
   Acetyl-CoA + tetrahydrodipicolinate + H2O <-> L-2-Acetamido-6-oxopimelate + CoA  (cytosol)
   Genes: bmur:ABE28_007105

6. (S)-2,3,4,5-tetrahydropyridine-2,6-dicarboxylate:NAD(P)+ oxidoreductase, EC 1.3.1.26
   NAD + tetrahydrodipicolinate <-> Dihydrodipicolinate + NADH + H+  (cytosol)
   Genes: cje:Cj0197c

7. (S)-2,3,4,5-tetrahydropyridine-2,6-dicarboxylate:NAD(P)+ oxidoreductase, EC 1.3.1.26
   NADP + tetrahydrodipicolinate <-> NADPH + H+ + Dihydrodipicolinate  (cytosol)
   Genes: cje:Cj0197c

8. DAPE, EC 5.1.1.7
   LL-2,6-Diaminopimelate <-> meso-2,6-Diaminopimelate  (cytosol)
   Genes: cjj:CJJ81176_1516

9. DAP-decarboxylase, EC 4.1.1.20
   meso-2,6-Diaminopimelate + H+ -> L-Lysine + CO2  (cytosol)
   Genes: cju:C8J_0291

10. N6-(L-1,3-Dicarboxypropyl)-L-Lysine:Nad+ Oxidoreductase (L-Lysine-Forming), EC 1.5.1.7
   Saccharopine + H2O + NAD <-> NADH + 2-Oxoglutarate + L-Lysine + H+  (cytosol)
   Genes: cje:Cj0172c

11. Udp-N-Acetylmuramoyl-L-Alanyl-D-Glutamate:(L)-Meso-2,6-Diaminoheptanedioate Gamma-Ligase (Adp-Forming), EC 6.3.2.13
   UDP-N-acetylmuramoyl-L-alanyl-D-glutamate + ATP + meso-2,6-Diaminopimelate -> UDP-N-acetylmuramoyl-L-alanyl-D-gamma-glutamyl-meso-2-6-diaminopimelate + ADP + Phosphate + H+  (cytosol)
   Genes: cjy:QZ67_01770

12. UDP-N-acetylmuramoyl-L-alanyl-D-glutamyl-meso-2,6-diaminopimeloyl-D-alanyl-D-alanine synthetase, EC 6.3.2.10, 6.3.2.15
   Ala-Ala + ATP + UDP-N-acetylmuramoyl-L-alanyl-D-gamma-glutamyl-meso-2-6-diaminopimelate <-> ADP + Phosphate + H+ + UDP-N-acetylmuramoyl-L-alanyl-D-glutamyl-6-carboxy-L-lysyl-D-alanyl- D-alanine  (cytosol)
   Genes: hmo:HM1_1592 or cje:Cj0795c or kim:G3T16_04170

Genes: bmur:ABE28_007105, cjj:CJJ81176_0252, cju:C8J_0291, cje:Cj0197c, cjp:A911_05070, cjy:QZ67_01770, cje:Cj0172c, cjy:QZ67_01730, hmo:HM1_1592, cje:Cj0795c, kim:G3T16_04170, tid:Thein_0755, cjj:CJJ81176_1516